AGORA2 Enterococcus faecium 1231410: Methane metabolism
Organism: Enterococcus faecium 1231410
3 reactions and 4 genes.

reaction | equation | compartment | EC | gene rule | PMID
6P3HXI: 6-phospho-3-hexuloisomerase | D-arabino-6-Phospho-hex-3-ulose <-> D-Fructose 6-phosphate | cytosol | 5.3.1.27 | (EFTG_RS16925 or WP_002300842.1) or WP_002288254.1 | -
FALDGAT: alpha,beta-Dihydroxyethyl-TPP:formaldehyde glycolaldehydetransferase | alpha,beta-Dihydroxyethyl-ThDP + formaldehyde <-> glycerone + H+ + Thiamine diphosphate | cytosol | - | E6A31_RS06855 [WP_002287770.1] | -
X5PGAT: D-Xylulose-5-phosphate:formaldehyde glycolaldehydetransferase | formaldehyde + D-xylulose 5-phosphate(2-) <-> glycerone + Glyceraldehyde 3-phosphate | cytosol | - | E6A31_RS06855 [WP_002287770.1] | -